Transport in Saccharomyces cerevisiae S288C (part 20 of 43)
Subsystem of modelSCE_Amylase (edkerk/pcSecYeastSpecies), a genome-scale metabolic model of Saccharomyces cerevisiae S288C. It holds 9745 reactions and 290 genes.
The model file names no subsystems; reactions are grouped by the subsystem or pathway that their identifiers have in BiGG, VMH, KEGG or MetaCyc, so a group may be only a fragment of its pathway.

- 2 H2O [cytoplasm] + 2 GTP [cytoplasm] + YDR456W_M8_GNG_G4_mature [Golgi] → 2 H+ [cytoplasm] + 2 phosphate [cytoplasm] + 2 GDP [cytoplasm] + YDR456W_M8_GNG_G4_mature_COPI_G1 [cytoplasm]. YDR456W M8 GNG G4 mature GLER COPI formation Arf1p Gea1p Gea2p Rer1p Erd2p Cop1p Sec26p Sec27p Sec21p Ret2p Sec28p Ret3p, no gene assigned.
- YDR456W_M8_GNG_G4_mature_COPI_G1 [cytoplasm] → YDR456W_mature [endoplasmic reticulum]. YDR456W M8 GNG G4 mature GLER COPI uncoating and fission Rer1p Ret2p Cop1p Sec27p Sec21p Bet1p, no gene assigned.
- YDR456W_mature [endoplasmic reticulum] → YDR456W_folding [endoplasmic reticulum membrane]. YDR456W_M8_GNG_G4_mature_GLER3_final demand, no gene assigned.
- YDR456W_folding [endoplasmic reticulum membrane] → r_1249_1_fwd_complex [cytoplasm]. r_1249_1_fwd_complex_formation, no gene assigned.
- YDR456W_folding [endoplasmic reticulum membrane] → r_1249_1_rvs_complex [cytoplasm]. r_1249_1_rvs_complex_formation, no gene assigned.
- YDR456W_folding [endoplasmic reticulum membrane] → r_1258_1_fwd_complex [cytoplasm]. r_1258_1_fwd_complex_formation, no gene assigned.
- YDR456W_folding [endoplasmic reticulum membrane] → r_1258_1_rvs_complex [cytoplasm]. r_1258_1_rvs_complex_formation, no gene assigned.
- 14 H2O [cytoplasm] + 14 ATP [cytoplasm] + YDR481C_translocate_3 [cytoplasm] → 14 H+ [cytoplasm] + 14 phosphate [cytoplasm] + 14 ADP [cytoplasm] + YDR481C [endoplasmic reticulum]. YDR481C_Post_translation_PSTA_sec_BIP_NEFS_complex, no gene assigned.
- 8 Ubiquitin_for_Transfer [cytoplasm] + YDR481C_M9_misf_G5 [endoplasmic reticulum] → 8 Ubiquitin [cytoplasm] + YDR481C_M9_misf_G6 [cytoplasm]. YDR481C_M9_Survaliancecplx formation of misfoled protein_Yos9p_Hrd1p_Hrd3p, no gene assigned.
- YDR481C_M9_misf_G6 [cytoplasm] → 4 N-acetyl-alpha-D-glucosamine 1-phosphate [cytoplasm] + 14 D-mannose [endoplasmic reticulum] + YDR481C_misfolding [cytoplasm]. YDR481C M9 ERAD sec Dsk2p Rad23p Png1p Uba1p complex, no gene assigned.
- YDR481C_M8_COP_coated [endoplasmic reticulum] → YDR481C_M8_COP_coated [cytoplasm]. YDR481C_M8_COPII_common_ERGLA_Sec12p_Sar1p_Sec23p_Sec24p_Erv29p COPII formation, no gene assigned.
- H2O [cytoplasm] + GTP [cytoplasm] + YDR481C_M8_COP_coated [cytoplasm] → H+ [cytoplasm] + phosphate [cytoplasm] + GDP [cytoplasm] + YDR481C_M8 [Golgi]. YDR481C_M8_COPII_common_ERGLA_Ypt1p_Uso1p_bug1p_Bet3p_Bet5p_Trs20p_Trs23p_Trs31p_Trs33p COPII fusion, no gene assigned.
- 4 H2O [cytoplasm] + 4 GTP [cytoplasm] + YDR481C_M8_GNG_G4_mature [Golgi] → 4 H+ [cytoplasm] + 4 phosphate [cytoplasm] + 4 GDP [cytoplasm] + YDR481C_M8_GNG_G4_mature_CPY_G1 [vacuole]. YDR481C M8 GNG G4 mature CPYI Gga1p Gga2p Arf1p Apl4p Apl2p Apm1p Aps1p Chc1p Clc1p Pep12p Vps45p Vps5p Swa2p, no gene assigned.
- H2O [cytoplasm] + ATP [cytoplasm] + YDR481C_M8_GNG_G4_mature_CPY_G1 [vacuole] → H+ [cytoplasm] + phosphate [cytoplasm] + ADP [cytoplasm] + YDR481C_folding [vacuole]. YDR481C M8 GNG G4 mature CPYII Vps4p Vps27p Apl6p Aps3p Apm3p Apl5p Vam3p, no gene assigned.
- YDR481C_folding [vacuole] → r_0188_complex [cytoplasm]. r_0188_complex_formation, no gene assigned.
- H2O [cytoplasm] + YDR483W_translocate_3 [cytoplasm] → YDR483W [endoplasmic reticulum] + YDR483W_sp [endoplasmic reticulum]. YDR483W Signal peptidase, no gene assigned.
- YDR483W_sp [endoplasmic reticulum] → YDR483W_sp [cytoplasm]. YDR483W_export sp to cytosol, no gene assigned.
- 8 Ubiquitin_for_Transfer [cytoplasm] + YDR483W_M9_misf_G5 [endoplasmic reticulum] → 8 Ubiquitin [cytoplasm] + YDR483W_M9_misf_G6 [cytoplasm]. YDR483W_M9_Survaliancecplx formation of misfoled protein_Yos9p_Hrd1p_Hrd3p, no gene assigned.
- YDR483W_M9_misf_G6 [cytoplasm] → 2 N-acetyl-alpha-D-glucosamine 1-phosphate [cytoplasm] + 7 D-mannose [endoplasmic reticulum] + YDR483W_misfolding [cytoplasm]. YDR483W M9 ERAD sec Dsk2p Rad23p Png1p Uba1p complex, no gene assigned.
- YDR483W_M8_COP_coated [endoplasmic reticulum] → YDR483W_M8_COP_coated [cytoplasm]. YDR483W_M8_COPII_common_ERGLA_Sec12p_Sar1p_Sec23p_Sec24p_Erv29p COPII formation, no gene assigned.
- H2O [cytoplasm] + GTP [cytoplasm] + YDR483W_M8_COP_coated [cytoplasm] → H+ [cytoplasm] + phosphate [cytoplasm] + GDP [cytoplasm] + YDR483W_M8 [Golgi]. YDR483W_M8_COPII_common_ERGLA_Ypt1p_Uso1p_bug1p_Bet3p_Bet5p_Trs20p_Trs23p_Trs31p_Trs33p COPII fusion, no gene assigned.
- YDR483W_M8_GNG_G4_mature [Golgi] → YDR483W_folding [Golgi membrane]. YDR483W M8 GNG G4 mature transportFromGolgiToOthercompartment, no gene assigned.
- 2 YDR483W_folding [Golgi membrane] → r_0192_3_complex [cytoplasm]. r_0192_3_complex_formation, no gene assigned.
- YBR205W_folding [cytoplasm] + YDR483W_folding [Golgi membrane] + YOR099W_folding [Golgi membrane] → sec_Kre2p_ktr1p_ktr3p_complex [Golgi membrane]. sec_Kre2p_ktr1p_ktr3p_complex_formation, no gene assigned.
- YDR487C_peptide [cytoplasm] → YDR487C_peptide [mitochondrion]. Importing YDR487C into m, no gene assigned.
- YDR487C_subunit [mitochondrion] → YDR487C_subunit [cytoplasm]. export YDR487C subunit from m, no gene assigned.
- 15 H2O [cytoplasm] + 15 ATP [cytoplasm] + YDR497C_translocate_3 [cytoplasm] → 15 H+ [cytoplasm] + 15 phosphate [cytoplasm] + 15 ADP [cytoplasm] + YDR497C [endoplasmic reticulum]. YDR497C_Post_translation_PSTA_sec_BIP_NEFS_complex, no gene assigned.
- 8 Ubiquitin_for_Transfer [cytoplasm] + YDR497C_M9_misf_G5 [endoplasmic reticulum] → 8 Ubiquitin [cytoplasm] + YDR497C_M9_misf_G6 [cytoplasm]. YDR497C_M9_Survaliancecplx formation of misfoled protein_Yos9p_Hrd1p_Hrd3p, no gene assigned.
- YDR497C_M9_misf_G6 [cytoplasm] → 2 N-acetyl-alpha-D-glucosamine 1-phosphate [cytoplasm] + 7 D-mannose [endoplasmic reticulum] + YDR497C_misfolding [cytoplasm]. YDR497C M9 ERAD sec Dsk2p Rad23p Png1p Uba1p complex, no gene assigned.
- YDR497C_M8_COP_coated [endoplasmic reticulum] → YDR497C_M8_COP_coated [cytoplasm]. YDR497C_M8_COPII_common_ERGLA_Sec12p_Sar1p_Sec23p_Sec24p_Erv29p COPII formation, no gene assigned.
- H2O [cytoplasm] + GTP [cytoplasm] + YDR497C_M8_COP_coated [cytoplasm] → H+ [cytoplasm] + phosphate [cytoplasm] + GDP [cytoplasm] + YDR497C_M8 [Golgi]. YDR497C_M8_COPII_common_ERGLA_Ypt1p_Uso1p_bug1p_Bet3p_Bet5p_Trs20p_Trs23p_Trs31p_Trs33p COPII fusion, no gene assigned.
- H2O [cytoplasm] + GTP [cytoplasm] + YDR497C_M8_GNG_G4_mature [Golgi] → H+ [cytoplasm] + phosphate [cytoplasm] + GDP [cytoplasm] + YDR497C_folding [cell envelope]. YDR497C M8 GNG G4 mature LDSV Arf1p Sec3p Sec5p Sec6p Sec8p Sec10p Sec15p Exo70p Exo84p Sec4p Chc1p Clc1p, no gene assigned.
- YDR497C_folding [cell envelope] → r_1177_1_complex [cytoplasm]. r_1177_1_complex_formation, no gene assigned.
- H2O [cytoplasm] + YDR503C_translocate_3 [cytoplasm] → YDR503C [endoplasmic reticulum] + YDR503C_sp [endoplasmic reticulum]. YDR503C Signal peptidase, no gene assigned.
- YDR503C_sp [endoplasmic reticulum] → YDR503C_sp [cytoplasm]. YDR503C_export sp to cytosol, no gene assigned.
- 8 Ubiquitin_for_Transfer [cytoplasm] + YDR503C_misf_G5 [endoplasmic reticulum] → 8 Ubiquitin [cytoplasm] + YDR503C_misf_G6 [cytoplasm]. YDR503C_Survaliancecplx formation of misfoled protein_Yos9p_Hrd1p_Hrd3p, no gene assigned.
- YDR503C_COP_coated [endoplasmic reticulum] → YDR503C_COP_coated [cytoplasm]. YDR503C_COPII_common_ERGLA_Sec12p_Sar1p_Sec23p_Sec24p_Erv29p COPII formation, no gene assigned.
- H2O [cytoplasm] + GTP [cytoplasm] + YDR503C_COP_coated [cytoplasm] → H+ [cytoplasm] + phosphate [cytoplasm] + GDP [cytoplasm] + YDR503C [Golgi]. YDR503C_COPII_common_ERGLA_Ypt1p_Uso1p_bug1p_Bet3p_Bet5p_Trs20p_Trs23p_Trs31p_Trs33p COPII fusion, no gene assigned.
- H2O [cytoplasm] + GTP [cytoplasm] + YDR503C_mature [Golgi] → H+ [cytoplasm] + phosphate [cytoplasm] + GDP [cytoplasm] + YDR503C_folding [cell envelope]. YDR503C mature LDSV Arf1p Sec3p Sec5p Sec6p Sec8p Sec10p Sec15p Exo70p Exo84p Sec4p Chc1p Clc1p, no gene assigned.
- YDR503C_folding [cell envelope] → r_2360_complex [cytoplasm]. r_2360_complex_formation, no gene assigned.
- YDR503C_folding [cell envelope] → r_2361_complex [cytoplasm]. r_2361_complex_formation, no gene assigned.
- YDR503C_folding [cell envelope] → r_2362_complex [cytoplasm]. r_2362_complex_formation, no gene assigned.
- YDR503C_folding [cell envelope] → r_2363_complex [cytoplasm]. r_2363_complex_formation, no gene assigned.
- YDR503C_folding [cell envelope] → r_2364_complex [cytoplasm]. r_2364_complex_formation, no gene assigned.
- YDR503C_folding [cell envelope] → r_2365_complex [cytoplasm]. r_2365_complex_formation, no gene assigned.
- YDR503C_folding [cell envelope] → r_2366_complex [cytoplasm]. r_2366_complex_formation, no gene assigned.
- YDR503C_folding [cell envelope] → r_2367_complex [cytoplasm]. r_2367_complex_formation, no gene assigned.
- YDR503C_folding [cell envelope] → r_3232_complex [cytoplasm]. r_3232_complex_formation, no gene assigned.
- YDR503C_folding [cell envelope] → r_3233_complex [cytoplasm]. r_3233_complex_formation, no gene assigned.
- YDR503C_folding [cell envelope] → r_3234_complex [cytoplasm]. r_3234_complex_formation, no gene assigned.
- YDR503C_folding [cell envelope] → r_3235_complex [cytoplasm]. r_3235_complex_formation, no gene assigned.
- YDR503C_folding [cell envelope] → r_3236_complex [cytoplasm]. r_3236_complex_formation, no gene assigned.
- YDR503C_folding [cell envelope] → r_3237_complex [cytoplasm]. r_3237_complex_formation, no gene assigned.
- YDR503C_folding [cell envelope] → r_3238_complex [cytoplasm]. r_3238_complex_formation, no gene assigned.
- YDR503C_folding [cell envelope] → r_3239_complex [cytoplasm]. r_3239_complex_formation, no gene assigned.
- YDR503C_folding [cell envelope] → r_3248_complex [cytoplasm]. r_3248_complex_formation, no gene assigned.
- YDR503C_folding [cell envelope] → r_3249_complex [cytoplasm]. r_3249_complex_formation, no gene assigned.
- YDR503C_folding [cell envelope] → r_3250_complex [cytoplasm]. r_3250_complex_formation, no gene assigned.
- YDR503C_folding [cell envelope] → r_3251_complex [cytoplasm]. r_3251_complex_formation, no gene assigned.
- YDR508C_peptide [cytoplasm] → YDR508C_peptide [mitochondrion]. Importing YDR508C into m, no gene assigned.
- YDR508C_subunit [mitochondrion] → YDR508C_subunit [cytoplasm]. export YDR508C subunit from m, no gene assigned.
- H2O [cytoplasm] + YDR513W_translocate_3 [cytoplasm] → YDR513W [endoplasmic reticulum] + YDR513W_sp [endoplasmic reticulum]. YDR513W Signal peptidase, no gene assigned.
- YDR513W_sp [endoplasmic reticulum] → YDR513W_sp [cytoplasm]. YDR513W_export sp to cytosol, no gene assigned.
- 8 Ubiquitin_for_Transfer [cytoplasm] + YDR513W_DSB_misf_G5 [endoplasmic reticulum] → 8 Ubiquitin [cytoplasm] + YDR513W_DSB_misf_G6 [cytoplasm]. YDR513W_DSB_Survaliancecplx formation of misfoled protein_Yos9p_Hrd1p_Hrd3p, no gene assigned.
- YDR513W_DSB_COP_coated [endoplasmic reticulum] → YDR513W_DSB_COP_coated [cytoplasm]. YDR513W_DSB_COPII_common_ERGLA_Sec12p_Sar1p_Sec23p_Sec24p_Erv29p COPII formation, no gene assigned.
- H2O [cytoplasm] + GTP [cytoplasm] + YDR513W_DSB_COP_coated [cytoplasm] → H+ [cytoplasm] + phosphate [cytoplasm] + GDP [cytoplasm] + YDR513W_DSB [Golgi]. YDR513W_DSB_COPII_common_ERGLA_Ypt1p_Uso1p_bug1p_Bet3p_Bet5p_Trs20p_Trs23p_Trs31p_Trs33p COPII fusion, no gene assigned.
- YDR513W_DSB_mature [Golgi] → YDR513W_folding [cytoplasm]. YDR513W DSB mature transportFromGolgiToOthercompartment, no gene assigned.
- YDR529C_peptide [cytoplasm] → YDR529C_peptide [mitochondrion]. Importing YDR529C into m, no gene assigned.
- YDR529C_subunit [mitochondrion] → YDR529C_subunit [cytoplasm]. export YDR529C subunit from m, no gene assigned.
- YDR530C_peptide [cytoplasm] → YDR530C_peptide [nucleus]. Importing YDR530C into n, no gene assigned.
- YDR530C_subunit [nucleus] → YDR530C_subunit [cytoplasm]. export YDR530C subunit from n, no gene assigned.
- 14 H2O [cytoplasm] + 14 ATP [cytoplasm] + YDR536W_translocate_3 [cytoplasm] → 14 H+ [cytoplasm] + 14 phosphate [cytoplasm] + 14 ADP [cytoplasm] + YDR536W [endoplasmic reticulum]. YDR536W_Post_translation_PSTA_sec_BIP_NEFS_complex, no gene assigned.
- 8 Ubiquitin_for_Transfer [cytoplasm] + YDR536W_M9_misf_G5 [endoplasmic reticulum] → 8 Ubiquitin [cytoplasm] + YDR536W_M9_misf_G6 [cytoplasm]. YDR536W_M9_Survaliancecplx formation of misfoled protein_Yos9p_Hrd1p_Hrd3p, no gene assigned.
- YDR536W_M9_misf_G6 [cytoplasm] → 4 N-acetyl-alpha-D-glucosamine 1-phosphate [cytoplasm] + 14 D-mannose [endoplasmic reticulum] + YDR536W_misfolding [cytoplasm]. YDR536W M9 ERAD sec Dsk2p Rad23p Png1p Uba1p complex, no gene assigned.
- YDR536W_M8_COP_coated [endoplasmic reticulum] → YDR536W_M8_COP_coated [cytoplasm]. YDR536W_M8_COPII_common_ERGLA_Sec12p_Sar1p_Sec23p_Sec24p_Erv29p COPII formation, no gene assigned.
- H2O [cytoplasm] + GTP [cytoplasm] + YDR536W_M8_COP_coated [cytoplasm] → H+ [cytoplasm] + phosphate [cytoplasm] + GDP [cytoplasm] + YDR536W_M8 [Golgi]. YDR536W_M8_COPII_common_ERGLA_Ypt1p_Uso1p_bug1p_Bet3p_Bet5p_Trs20p_Trs23p_Trs31p_Trs33p COPII fusion, no gene assigned.
- H2O [cytoplasm] + GTP [cytoplasm] + YDR536W_M8_GNG_G4_mature [Golgi] → H+ [cytoplasm] + phosphate [cytoplasm] + GDP [cytoplasm] + YDR536W_folding [cell envelope]. YDR536W M8 GNG G4 mature LDSV Arf1p Sec3p Sec5p Sec6p Sec8p Sec10p Sec15p Exo70p Exo84p Sec4p Chc1p Clc1p, no gene assigned.
- YDR536W_folding [cell envelope] → r_1135_1_complex [cytoplasm]. r_1135_1_complex_formation, no gene assigned.
- YDR536W_folding [cell envelope] → r_1166_6_complex [cytoplasm]. r_1166_6_complex_formation, no gene assigned.
- YDR536W_folding [cell envelope] → r_1171_1_complex [cytoplasm]. r_1171_1_complex_formation, no gene assigned.
- YDR538W_peptide [cytoplasm] → YDR538W_peptide [mitochondrion]. Importing YDR538W into m, no gene assigned.
- YDR538W_subunit [mitochondrion] → YDR538W_subunit [cytoplasm]. export YDR538W subunit from m, no gene assigned.
- H2O [cytoplasm] + YEL004W_translocate_3 [cytoplasm] → YEL004W [endoplasmic reticulum] + YEL004W_sp [endoplasmic reticulum]. YEL004W Signal peptidase, no gene assigned.
- YEL004W_sp [endoplasmic reticulum] → YEL004W_sp [cytoplasm]. YEL004W_export sp to cytosol, no gene assigned.
- 8 Ubiquitin_for_Transfer [cytoplasm] + YEL004W_misf_G5 [endoplasmic reticulum] → 8 Ubiquitin [cytoplasm] + YEL004W_misf_G6 [cytoplasm]. YEL004W_ERADM_sec_Sbh1p_Sss1p_Ssh1p_Cdc48p_Ubx2p_Ufd1p_Npl4p_complex, no gene assigned.
- YEL004W_COP_coated [endoplasmic reticulum] → YEL004W_COP_coated [cytoplasm]. YEL004W_COPII_common_ERGLA_Sec12p_Sar1p_Sec23p_Sec24p_Erv29p COPII formation, no gene assigned.
- H2O [cytoplasm] + GTP [cytoplasm] + YEL004W_COP_coated [cytoplasm] → H+ [cytoplasm] + phosphate [cytoplasm] + GDP [cytoplasm] + YEL004W [Golgi]. YEL004W_COPII_common_ERGLA_Ypt1p_Uso1p_bug1p_Bet3p_Bet5p_Trs20p_Trs23p_Trs31p_Trs33p COPII fusion, no gene assigned.
- 2 H2O [cytoplasm] + 2 GTP [cytoplasm] + YEL004W_mature [Golgi] → 2 H+ [cytoplasm] + 2 phosphate [cytoplasm] + 2 GDP [cytoplasm] + YEL004W_mature_COPI_G1 [cytoplasm]. YEL004W mature GLER COPI formation Arf1p Gea1p Gea2p Rer1p Erd2p Cop1p Sec26p Sec27p Sec21p Ret2p Sec28p Ret3p, no gene assigned.
- YEL004W_mature_COPI_G1 [cytoplasm] → YEL004W_mature [endoplasmic reticulum]. YEL004W mature GLER COPI uncoating and fission Rer1p Ret2p Cop1p Sec27p Sec21p Bet1p, no gene assigned.
- YEL006W_peptide [cytoplasm] → YEL006W_peptide [mitochondrion]. Importing YEL006W into m, no gene assigned.
- YEL006W_subunit [mitochondrion] → YEL006W_subunit [cytoplasm]. export YEL006W subunit from m, no gene assigned.
- H2O [cytoplasm] + YEL017C_A_translocate_3 [cytoplasm] → YEL017C_A [endoplasmic reticulum] + YEL017C_A_sp [endoplasmic reticulum]. YEL017C_A Signal peptidase, no gene assigned.
- YEL017C_A_sp [endoplasmic reticulum] → YEL017C_A_sp [cytoplasm]. YEL017C_A_export sp to cytosol, no gene assigned.
- 8 Ubiquitin_for_Transfer [cytoplasm] + YEL017C_A_misf_G5 [endoplasmic reticulum] → 8 Ubiquitin [cytoplasm] + YEL017C_A_misf_G6 [cytoplasm]. YEL017C_A_Survaliancecplx formation of misfoled protein_Yos9p_Hrd1p_Hrd3p, no gene assigned.
- YEL017C_A_COP_coated [endoplasmic reticulum] → YEL017C_A_COP_coated [cytoplasm]. YEL017C_A_COPII_common_ERGLA_Sec12p_Sar1p_Sec23p_Sec24p_Erv29p COPII formation, no gene assigned.
- H2O [cytoplasm] + GTP [cytoplasm] + YEL017C_A_COP_coated [cytoplasm] → H+ [cytoplasm] + phosphate [cytoplasm] + GDP [cytoplasm] + YEL017C_A [Golgi]. YEL017C_A_COPII_common_ERGLA_Ypt1p_Uso1p_bug1p_Bet3p_Bet5p_Trs20p_Trs23p_Trs31p_Trs33p COPII fusion, no gene assigned.
- H2O [cytoplasm] + GTP [cytoplasm] + YEL017C_A_mature [Golgi] → H+ [cytoplasm] + phosphate [cytoplasm] + GDP [cytoplasm] + YEL017C_A_folding [cell envelope]. YEL017C A mature LDSV Arf1p Sec3p Sec5p Sec6p Sec8p Sec10p Sec15p Exo70p Exo84p Sec4p Chc1p Clc1p, no gene assigned.
- 5 H2O [cytoplasm] + 5 ATP [cytoplasm] + YEL024W_translocate_3 [cytoplasm] → 5 H+ [cytoplasm] + 5 phosphate [cytoplasm] + 5 ADP [cytoplasm] + YEL024W [endoplasmic reticulum]. YEL024W_Post_translation_PSTA_sec_BIP_NEFS_complex, no gene assigned.
- 8 Ubiquitin_for_Transfer [cytoplasm] + YEL024W_DSB_misf_G5 [endoplasmic reticulum] → 8 Ubiquitin [cytoplasm] + YEL024W_DSB_misf_G6 [cytoplasm]. YEL024W_DSB_Survaliancecplx formation of misfoled protein_Yos9p_Hrd1p_Hrd3p, no gene assigned.
- YEL024W_DSB_COP_coated [endoplasmic reticulum] → YEL024W_DSB_COP_coated [cytoplasm]. YEL024W_DSB_COPII_common_ERGLA_Sec12p_Sar1p_Sec23p_Sec24p_Erv29p COPII formation, no gene assigned.
- H2O [cytoplasm] + GTP [cytoplasm] + YEL024W_DSB_COP_coated [cytoplasm] → H+ [cytoplasm] + phosphate [cytoplasm] + GDP [cytoplasm] + YEL024W_DSB [Golgi]. YEL024W_DSB_COPII_common_ERGLA_Ypt1p_Uso1p_bug1p_Bet3p_Bet5p_Trs20p_Trs23p_Trs31p_Trs33p COPII fusion, no gene assigned.
- YEL024W_DSB_mature [Golgi] → YEL024W_folding [mitochondrion]. YEL024W DSB mature transportFromGolgiToOthercompartment, no gene assigned.
- H2O [cytoplasm] + YEL027W_translocate_3 [cytoplasm] → YEL027W [endoplasmic reticulum] + YEL027W_sp [endoplasmic reticulum]. YEL027W Signal peptidase, no gene assigned.
- YEL027W_sp [endoplasmic reticulum] → YEL027W_sp [cytoplasm]. YEL027W_export sp to cytosol, no gene assigned.
- 8 Ubiquitin_for_Transfer [cytoplasm] + YEL027W_misf_G5 [endoplasmic reticulum] → 8 Ubiquitin [cytoplasm] + YEL027W_misf_G6 [cytoplasm]. YEL027W_Survaliancecplx formation of misfoled protein_Yos9p_Hrd1p_Hrd3p, no gene assigned.
- YEL027W_COP_coated [endoplasmic reticulum] → YEL027W_COP_coated [cytoplasm]. YEL027W_COPII_common_ERGLA_Sec12p_Sar1p_Sec23p_Sec24p_Erv29p COPII formation, no gene assigned.
- H2O [cytoplasm] + GTP [cytoplasm] + YEL027W_COP_coated [cytoplasm] → H+ [cytoplasm] + phosphate [cytoplasm] + GDP [cytoplasm] + YEL027W [Golgi]. YEL027W_COPII_common_ERGLA_Ypt1p_Uso1p_bug1p_Bet3p_Bet5p_Trs20p_Trs23p_Trs31p_Trs33p COPII fusion, no gene assigned.
- 4 H2O [cytoplasm] + 4 GTP [cytoplasm] + YEL027W_mature [Golgi] → 4 H+ [cytoplasm] + 4 phosphate [cytoplasm] + 4 GDP [cytoplasm] + YEL027W_folding [vacuolar membrane]. YEL027W_mature_Direct vacuol transit pathway_Apl6p_Aps3p_Apm3p_Apl5p_Vam3p_Clc1p_Chc1p_Arf1p_Swa2p_Vps1p, no gene assigned.
- 30 H2O [cytoplasm] + 30 ATP [cytoplasm] + YEL031W_translocate_3 [cytoplasm] → 30 H+ [cytoplasm] + 30 phosphate [cytoplasm] + 30 ADP [cytoplasm] + YEL031W [endoplasmic reticulum]. YEL031W_Post_translation_PSTA_sec_BIP_NEFS_complex, no gene assigned.
- 8 Ubiquitin_for_Transfer [cytoplasm] + YEL031W_misf_G5 [endoplasmic reticulum] → 8 Ubiquitin [cytoplasm] + YEL031W_misf_G6 [cytoplasm]. YEL031W_Survaliancecplx formation of misfoled protein_Yos9p_Hrd1p_Hrd3p, no gene assigned.
- YEL031W_COP_coated [endoplasmic reticulum] → YEL031W_COP_coated [cytoplasm]. YEL031W_COPII_common_ERGLA_Sec12p_Sar1p_Sec23p_Sec24p_Erv29p COPII formation, no gene assigned.
- H2O [cytoplasm] + GTP [cytoplasm] + YEL031W_COP_coated [cytoplasm] → H+ [cytoplasm] + phosphate [cytoplasm] + GDP [cytoplasm] + YEL031W [Golgi]. YEL031W_COPII_common_ERGLA_Ypt1p_Uso1p_bug1p_Bet3p_Bet5p_Trs20p_Trs23p_Trs31p_Trs33p COPII fusion, no gene assigned.
- H2O [cytoplasm] + GTP [cytoplasm] + YEL031W_mature [Golgi] → H+ [cytoplasm] + phosphate [cytoplasm] + GDP [cytoplasm] + YEL031W_folding [cell envelope]. YEL031W mature LDSV Arf1p Sec3p Sec5p Sec6p Sec8p Sec10p Sec15p Exo70p Exo84p Sec4p Chc1p Clc1p, no gene assigned.
- YEL031W_folding [cell envelope] → r_4181_fwd_complex [cytoplasm]. r_4181_fwd_complex_formation, no gene assigned.
- YEL031W_folding [cell envelope] → r_4181_rvs_complex [cytoplasm]. r_4181_rvs_complex_formation, no gene assigned.
- YEL039C_peptide [cytoplasm] → YEL039C_peptide [mitochondrion]. Importing YEL039C into m, no gene assigned.
- YEL039C_subunit [mitochondrion] → YEL039C_subunit [cytoplasm]. export YEL039C subunit from m, no gene assigned.
- H2O [cytoplasm] + YEL042W_translocate_3 [cytoplasm] → YEL042W [endoplasmic reticulum] + YEL042W_sp [endoplasmic reticulum]. YEL042W Signal peptidase, no gene assigned.
- YEL042W_sp [endoplasmic reticulum] → YEL042W_sp [cytoplasm]. YEL042W_export sp to cytosol, no gene assigned.
- 8 Ubiquitin_for_Transfer [cytoplasm] + YEL042W_M9_misf_G5 [endoplasmic reticulum] → 8 Ubiquitin [cytoplasm] + YEL042W_M9_misf_G6 [cytoplasm]. YEL042W_M9_Survaliancecplx formation of misfoled protein_Yos9p_Hrd1p_Hrd3p, no gene assigned.
- YEL042W_M9_misf_G6 [cytoplasm] → 6 N-acetyl-alpha-D-glucosamine 1-phosphate [cytoplasm] + 21 D-mannose [endoplasmic reticulum] + YEL042W_misfolding [cytoplasm]. YEL042W M9 ERAD sec Dsk2p Rad23p Png1p Uba1p complex, no gene assigned.
- YEL042W_M8_COP_coated [endoplasmic reticulum] → YEL042W_M8_COP_coated [cytoplasm]. YEL042W_M8_COPII_common_ERGLA_Sec12p_Sar1p_Sec23p_Sec24p_Erv29p COPII formation, no gene assigned.
- H2O [cytoplasm] + GTP [cytoplasm] + YEL042W_M8_COP_coated [cytoplasm] → H+ [cytoplasm] + phosphate [cytoplasm] + GDP [cytoplasm] + YEL042W_M8 [Golgi]. YEL042W_M8_COPII_common_ERGLA_Ypt1p_Uso1p_bug1p_Bet3p_Bet5p_Trs20p_Trs23p_Trs31p_Trs33p COPII fusion, no gene assigned.
- YEL042W_M8_GNG_G4_mature [Golgi] → YEL042W_folding [Golgi membrane]. YEL042W M8 GNG G4 mature transportFromGolgiToOthercompartment, no gene assigned.
- YEL042W_folding [Golgi membrane] → r_0791_complex [cytoplasm]. r_0791_complex_formation, no gene assigned.
- YEL042W_folding [Golgi membrane] → r_0810_complex [cytoplasm]. r_0810_complex_formation, no gene assigned.
- 6 H2O [cytoplasm] + 6 ATP [cytoplasm] + YEL051W_translocate_3 [cytoplasm] → 6 H+ [cytoplasm] + 6 phosphate [cytoplasm] + 6 ADP [cytoplasm] + YEL051W [endoplasmic reticulum]. YEL051W_Post_translation_PSTA_sec_BIP_NEFS_complex, no gene assigned.
- 8 Ubiquitin_for_Transfer [cytoplasm] + YEL051W_misf_G5 [endoplasmic reticulum] → 8 Ubiquitin [cytoplasm] + YEL051W_misf_G6 [cytoplasm]. YEL051W_Survaliancecplx formation of misfoled protein_Yos9p_Hrd1p_Hrd3p, no gene assigned.
- YEL051W_COP_coated [endoplasmic reticulum] → YEL051W_COP_coated [cytoplasm]. YEL051W_COPII_common_ERGLA_Sec12p_Sar1p_Sec23p_Sec24p_Erv29p COPII formation, no gene assigned.
- H2O [cytoplasm] + GTP [cytoplasm] + YEL051W_COP_coated [cytoplasm] → H+ [cytoplasm] + phosphate [cytoplasm] + GDP [cytoplasm] + YEL051W [Golgi]. YEL051W_COPII_common_ERGLA_Ypt1p_Uso1p_bug1p_Bet3p_Bet5p_Trs20p_Trs23p_Trs31p_Trs33p COPII fusion, no gene assigned.
- 4 H2O [cytoplasm] + 4 GTP [cytoplasm] + YEL051W_mature [Golgi] → 4 H+ [cytoplasm] + 4 phosphate [cytoplasm] + 4 GDP [cytoplasm] + YEL051W_mature_CPY_G1 [vacuole]. YEL051W mature CPYI Gga1p Gga2p Arf1p Apl4p Apl2p Apm1p Aps1p Chc1p Clc1p Pep12p Vps45p Vps5p Swa2p, no gene assigned.
- H2O [cytoplasm] + ATP [cytoplasm] + YEL051W_mature_CPY_G1 [vacuole] → H+ [cytoplasm] + phosphate [cytoplasm] + ADP [cytoplasm] + YEL051W_folding [vacuole]. YEL051W mature CPYII Vps4p Vps27p Apl6p Aps3p Apm3p Apl5p Vam3p, no gene assigned.
- YEL058W_peptide [cytoplasm] → YEL058W_peptide [nucleus]. Importing YEL058W into n, no gene assigned.
- YEL058W_subunit [nucleus] → YEL058W_subunit [cytoplasm]. export YEL058W subunit from n, no gene assigned.
- 15 H2O [cytoplasm] + 15 ATP [cytoplasm] + YEL063C_translocate_3 [cytoplasm] → 15 H+ [cytoplasm] + 15 phosphate [cytoplasm] + 15 ADP [cytoplasm] + YEL063C [endoplasmic reticulum]. YEL063C_Post_translation_PSTA_sec_BIP_NEFS_complex, no gene assigned.
- 8 Ubiquitin_for_Transfer [cytoplasm] + YEL063C_misf_G5 [endoplasmic reticulum] → 8 Ubiquitin [cytoplasm] + YEL063C_misf_G6 [cytoplasm]. YEL063C_Survaliancecplx formation of misfoled protein_Yos9p_Hrd1p_Hrd3p, no gene assigned.
- YEL063C_COP_coated [endoplasmic reticulum] → YEL063C_COP_coated [cytoplasm]. YEL063C_COPII_common_ERGLA_Sec12p_Sar1p_Sec23p_Sec24p_Erv29p COPII formation, no gene assigned.
- H2O [cytoplasm] + GTP [cytoplasm] + YEL063C_COP_coated [cytoplasm] → H+ [cytoplasm] + phosphate [cytoplasm] + GDP [cytoplasm] + YEL063C [Golgi]. YEL063C_COPII_common_ERGLA_Ypt1p_Uso1p_bug1p_Bet3p_Bet5p_Trs20p_Trs23p_Trs31p_Trs33p COPII fusion, no gene assigned.
- H2O [cytoplasm] + GTP [cytoplasm] + YEL063C_mature [Golgi] → H+ [cytoplasm] + phosphate [cytoplasm] + GDP [cytoplasm] + YEL063C_folding [cell envelope]. YEL063C mature LDSV Arf1p Sec3p Sec5p Sec6p Sec8p Sec10p Sec15p Exo70p Exo84p Sec4p Chc1p Clc1p, no gene assigned.
- YEL063C_folding [cell envelope] → r_1184_1_fwd_complex [cytoplasm]. r_1184_1_fwd_complex_formation, no gene assigned.
- YEL063C_folding [cell envelope] → r_1184_1_rvs_complex [cytoplasm]. r_1184_1_rvs_complex_formation, no gene assigned.
- YEL063C_folding [cell envelope] → r_1238_1_fwd_complex [cytoplasm]. r_1238_1_fwd_complex_formation, no gene assigned.
- YEL063C_folding [cell envelope] → r_1238_1_rvs_complex [cytoplasm]. r_1238_1_rvs_complex_formation, no gene assigned.
- 14 H2O [cytoplasm] + 14 ATP [cytoplasm] + YEL069C_translocate_3 [cytoplasm] → 14 H+ [cytoplasm] + 14 phosphate [cytoplasm] + 14 ADP [cytoplasm] + YEL069C [endoplasmic reticulum]. YEL069C_Post_translation_PSTA_sec_BIP_NEFS_complex, no gene assigned.
- 8 Ubiquitin_for_Transfer [cytoplasm] + YEL069C_misf_G5 [endoplasmic reticulum] → 8 Ubiquitin [cytoplasm] + YEL069C_misf_G6 [cytoplasm]. YEL069C_Survaliancecplx formation of misfoled protein_Yos9p_Hrd1p_Hrd3p, no gene assigned.
- YEL069C_COP_coated [endoplasmic reticulum] → YEL069C_COP_coated [cytoplasm]. YEL069C_COPII_common_ERGLA_Sec12p_Sar1p_Sec23p_Sec24p_Erv29p COPII formation, no gene assigned.
- H2O [cytoplasm] + GTP [cytoplasm] + YEL069C_COP_coated [cytoplasm] → H+ [cytoplasm] + phosphate [cytoplasm] + GDP [cytoplasm] + YEL069C [Golgi]. YEL069C_COPII_common_ERGLA_Ypt1p_Uso1p_bug1p_Bet3p_Bet5p_Trs20p_Trs23p_Trs31p_Trs33p COPII fusion, no gene assigned.
- H2O [cytoplasm] + GTP [cytoplasm] + YEL069C_mature [Golgi] → H+ [cytoplasm] + phosphate [cytoplasm] + GDP [cytoplasm] + YEL069C_folding [cell envelope]. YEL069C mature LDSV Arf1p Sec3p Sec5p Sec6p Sec8p Sec10p Sec15p Exo70p Exo84p Sec4p Chc1p Clc1p, no gene assigned.
- YEL069C_folding [cell envelope] → r_1134_5_complex [cytoplasm]. r_1134_5_complex_formation, no gene assigned.
- YEL069C_folding [cell envelope] → r_1139_5_complex [cytoplasm]. r_1139_5_complex_formation, no gene assigned.
- YEL069C_folding [cell envelope] → r_1166_7_complex [cytoplasm]. r_1166_7_complex_formation, no gene assigned.
- YEL069C_folding [cell envelope] → r_1717_2_fwd_complex [cytoplasm]. r_1717_2_fwd_complex_formation, no gene assigned.
- YEL069C_folding [cell envelope] → r_1717_2_rvs_complex [cytoplasm]. r_1717_2_rvs_complex_formation, no gene assigned.
- YEL069C_folding [cell envelope] → r_1908_2_fwd_complex [cytoplasm]. r_1908_2_fwd_complex_formation, no gene assigned.
- YEL069C_folding [cell envelope] → r_1908_2_rvs_complex [cytoplasm]. r_1908_2_rvs_complex_formation, no gene assigned.
- YEL069C_folding [cell envelope] → r_1910_5_fwd_complex [cytoplasm]. r_1910_5_fwd_complex_formation, no gene assigned.
- YEL069C_folding [cell envelope] → r_1910_5_rvs_complex [cytoplasm]. r_1910_5_rvs_complex_formation, no gene assigned.
- YEL069C_folding [cell envelope] → r_4395_5_fwd_complex [cytoplasm]. r_4395_5_fwd_complex_formation, no gene assigned.
- YEL069C_folding [cell envelope] → r_4395_5_rvs_complex [cytoplasm]. r_4395_5_rvs_complex_formation, no gene assigned.
- 16 H2O [cytoplasm] + 16 ATP [cytoplasm] + YER005W_translocate_3 [cytoplasm] → 16 H+ [cytoplasm] + 16 phosphate [cytoplasm] + 16 ADP [cytoplasm] + YER005W [endoplasmic reticulum]. YER005W_Post_translation_PSTA_sec_BIP_NEFS_complex, no gene assigned.
- 8 Ubiquitin_for_Transfer [cytoplasm] + YER005W_misf_G5 [endoplasmic reticulum] → 8 Ubiquitin [cytoplasm] + YER005W_misf_G6 [cytoplasm]. YER005W_Survaliancecplx formation of misfoled protein_Yos9p_Hrd1p_Hrd3p, no gene assigned.
- YER005W_COP_coated [endoplasmic reticulum] → YER005W_COP_coated [cytoplasm]. YER005W_COPII_common_ERGLA_Sec12p_Sar1p_Sec23p_Sec24p_Erv29p COPII formation, no gene assigned.
- H2O [cytoplasm] + GTP [cytoplasm] + YER005W_COP_coated [cytoplasm] → H+ [cytoplasm] + phosphate [cytoplasm] + GDP [cytoplasm] + YER005W [Golgi]. YER005W_COPII_common_ERGLA_Ypt1p_Uso1p_bug1p_Bet3p_Bet5p_Trs20p_Trs23p_Trs31p_Trs33p COPII fusion, no gene assigned.
- YER005W_mature [Golgi] → YER005W_folding [Golgi membrane]. YER005W mature transportFromGolgiToOthercompartment, no gene assigned.
- YER005W_folding [Golgi membrane] → r_0227_3_complex [cytoplasm]. r_0227_3_complex_formation, no gene assigned.
- YER005W_folding [Golgi membrane] → r_0788_complex [cytoplasm]. r_0788_complex_formation, no gene assigned.
- YER005W_folding [Golgi membrane] → r_0789_complex [cytoplasm]. r_0789_complex_formation, no gene assigned.
- YER005W_folding [Golgi membrane] → r_0790_complex [cytoplasm]. r_0790_complex_formation, no gene assigned.
- YER005W_folding [Golgi membrane] → r_0792_complex [cytoplasm]. r_0792_complex_formation, no gene assigned.
- YER005W_folding [Golgi membrane] → r_0793_complex [cytoplasm]. r_0793_complex_formation, no gene assigned.
- YER005W_folding [Golgi membrane] → r_0804_3_complex [cytoplasm]. r_0804_3_complex_formation, no gene assigned.
- YER005W_folding [Golgi membrane] → r_0805_complex [cytoplasm]. r_0805_complex_formation, no gene assigned.
- YER005W_folding [Golgi membrane] → r_0806_complex [cytoplasm]. r_0806_complex_formation, no gene assigned.
- YER005W_folding [Golgi membrane] → r_0807_complex [cytoplasm]. r_0807_complex_formation, no gene assigned.
- YER014W_peptide [cytoplasm] → YER014W_peptide [mitochondrion]. Importing YER014W into m, no gene assigned.
- YER014W_subunit [mitochondrion] → YER014W_subunit [cytoplasm]. export YER014W subunit from m, no gene assigned.
- 12 H2O [cytoplasm] + 12 ATP [cytoplasm] + YER019W_translocate_3 [cytoplasm] → 12 H+ [cytoplasm] + 12 phosphate [cytoplasm] + 12 ADP [cytoplasm] + YER019W [endoplasmic reticulum]. YER019W_Post_translation_PSTA_sec_BIP_NEFS_complex, no gene assigned.
- 8 Ubiquitin_for_Transfer [cytoplasm] + YER019W_misf_G5 [endoplasmic reticulum] → 8 Ubiquitin [cytoplasm] + YER019W_misf_G6 [cytoplasm]. YER019W_Survaliancecplx formation of misfoled protein_Yos9p_Hrd1p_Hrd3p, no gene assigned.
- YER019W_COP_coated [endoplasmic reticulum] → YER019W_COP_coated [cytoplasm]. YER019W_COPII_common_ERGLA_Sec12p_Sar1p_Sec23p_Sec24p_Erv29p COPII formation, no gene assigned.
- H2O [cytoplasm] + GTP [cytoplasm] + YER019W_COP_coated [cytoplasm] → H+ [cytoplasm] + phosphate [cytoplasm] + GDP [cytoplasm] + YER019W [Golgi]. YER019W_COPII_common_ERGLA_Ypt1p_Uso1p_bug1p_Bet3p_Bet5p_Trs20p_Trs23p_Trs31p_Trs33p COPII fusion, no gene assigned.
- H2O [cytoplasm] + GTP [cytoplasm] + YER019W_mature [Golgi] → H+ [cytoplasm] + phosphate [cytoplasm] + GDP [cytoplasm] + YER019W_folding [cell envelope]. YER019W mature LDSV Arf1p Sec3p Sec5p Sec6p Sec8p Sec10p Sec15p Exo70p Exo84p Sec4p Chc1p Clc1p, no gene assigned.
- YER019W_folding [cell envelope] → r_0596_complex [cytoplasm]. r_0596_complex_formation, no gene assigned.
- YER019W_folding [cell envelope] → r_0597_complex [cytoplasm]. r_0597_complex_formation, no gene assigned.
- YER019W_folding [cell envelope] → r_0598_complex [cytoplasm]. r_0598_complex_formation, no gene assigned.
- YER019W_folding [cell envelope] → r_0599_complex [cytoplasm]. r_0599_complex_formation, no gene assigned.
- YER019W_folding [cell envelope] → r_0600_complex [cytoplasm]. r_0600_complex_formation, no gene assigned.
- YER019W_folding [cell envelope] → r_0601_complex [cytoplasm]. r_0601_complex_formation, no gene assigned.
- YER019W_folding [cell envelope] → r_0602_complex [cytoplasm]. r_0602_complex_formation, no gene assigned.
- YER019W_folding [cell envelope] → r_0603_complex [cytoplasm]. r_0603_complex_formation, no gene assigned.
- YER019W_folding [cell envelope] → r_0604_complex [cytoplasm]. r_0604_complex_formation, no gene assigned.
- YER019W_folding [cell envelope] → r_0605_complex [cytoplasm]. r_0605_complex_formation, no gene assigned.
- YER019W_folding [cell envelope] → r_0606_complex [cytoplasm]. r_0606_complex_formation, no gene assigned.
- YER019W_folding [cell envelope] → r_0607_complex [cytoplasm]. r_0607_complex_formation, no gene assigned.
- YER019W_folding [cell envelope] → r_0608_complex [cytoplasm]. r_0608_complex_formation, no gene assigned.
- YER019W_folding [cell envelope] → r_0609_complex [cytoplasm]. r_0609_complex_formation, no gene assigned.
- YER019W_folding [cell envelope] → r_0610_complex [cytoplasm]. r_0610_complex_formation, no gene assigned.
- YER019W_folding [cell envelope] → r_0611_complex [cytoplasm]. r_0611_complex_formation, no gene assigned.
- YER019W_folding [cell envelope] → r_0612_complex [cytoplasm]. r_0612_complex_formation, no gene assigned.
- YER019W_folding [cell envelope] → r_0613_complex [cytoplasm]. r_0613_complex_formation, no gene assigned.
- YER019W_folding [cell envelope] → r_0614_complex [cytoplasm]. r_0614_complex_formation, no gene assigned.
- YER019W_folding [cell envelope] → r_0615_complex [cytoplasm]. r_0615_complex_formation, no gene assigned.
- YER019W_folding [cell envelope] → r_0616_complex [cytoplasm]. r_0616_complex_formation, no gene assigned.
- YER019W_folding [cell envelope] → r_0617_complex [cytoplasm]. r_0617_complex_formation, no gene assigned.
- YER019W_folding [cell envelope] → r_0618_complex [cytoplasm]. r_0618_complex_formation, no gene assigned.
- YER019W_folding [cell envelope] → r_0619_complex [cytoplasm]. r_0619_complex_formation, no gene assigned.
- YER019W_folding [cell envelope] → r_0620_complex [cytoplasm]. r_0620_complex_formation, no gene assigned.
- YER019W_folding [cell envelope] → r_0621_complex [cytoplasm]. r_0621_complex_formation, no gene assigned.
- YER019W_folding [cell envelope] → r_0622_complex [cytoplasm]. r_0622_complex_formation, no gene assigned.
- YER019W_folding [cell envelope] → r_0623_complex [cytoplasm]. r_0623_complex_formation, no gene assigned.
- YER019W_folding [cell envelope] → r_0624_complex [cytoplasm]. r_0624_complex_formation, no gene assigned.
- YER019W_folding [cell envelope] → r_0625_complex [cytoplasm]. r_0625_complex_formation, no gene assigned.
- YER019W_folding [cell envelope] → r_0626_complex [cytoplasm]. r_0626_complex_formation, no gene assigned.
- YER019W_folding [cell envelope] → r_0627_complex [cytoplasm]. r_0627_complex_formation, no gene assigned.
- YER019W_folding [cell envelope] → r_0628_complex [cytoplasm]. r_0628_complex_formation, no gene assigned.
- YER019W_folding [cell envelope] → r_0629_complex [cytoplasm]. r_0629_complex_formation, no gene assigned.
- YER019W_folding [cell envelope] → r_0630_complex [cytoplasm]. r_0630_complex_formation, no gene assigned.
- YER019W_folding [cell envelope] → r_0631_complex [cytoplasm]. r_0631_complex_formation, no gene assigned.
- YER019W_folding [cell envelope] → r_0632_complex [cytoplasm]. r_0632_complex_formation, no gene assigned.
- YER019W_folding [cell envelope] → r_0633_complex [cytoplasm]. r_0633_complex_formation, no gene assigned.
- YER019W_folding [cell envelope] → r_0634_complex [cytoplasm]. r_0634_complex_formation, no gene assigned.
- YER019W_folding [cell envelope] → r_0635_complex [cytoplasm]. r_0635_complex_formation, no gene assigned.
- YER019W_folding [cell envelope] → r_0636_complex [cytoplasm]. r_0636_complex_formation, no gene assigned.
- YER019W_folding [cell envelope] → r_0637_complex [cytoplasm]. r_0637_complex_formation, no gene assigned.
- YER019W_folding [cell envelope] → r_0638_complex [cytoplasm]. r_0638_complex_formation, no gene assigned.
- YER019W_folding [cell envelope] → r_0639_complex [cytoplasm]. r_0639_complex_formation, no gene assigned.
- YER019W_folding [cell envelope] → r_0640_complex [cytoplasm]. r_0640_complex_formation, no gene assigned.
- YER019W_folding [cell envelope] → r_0641_complex [cytoplasm]. r_0641_complex_formation, no gene assigned.
- YER019W_folding [cell envelope] → r_0642_complex [cytoplasm]. r_0642_complex_formation, no gene assigned.
- YER019W_folding [cell envelope] → r_0643_complex [cytoplasm]. r_0643_complex_formation, no gene assigned.
- YER019W_folding [cell envelope] → r_0644_complex [cytoplasm]. r_0644_complex_formation, no gene assigned.
- YER019W_folding [cell envelope] → r_0645_complex [cytoplasm]. r_0645_complex_formation, no gene assigned.
- 7 H2O [cytoplasm] + 7 ATP [cytoplasm] + YER026C_translocate_3 [cytoplasm] → 7 H+ [cytoplasm] + 7 phosphate [cytoplasm] + 7 ADP [cytoplasm] + YER026C [endoplasmic reticulum]. YER026C_Post_translation_PSTA_sec_BIP_NEFS_complex, no gene assigned.
- 8 Ubiquitin_for_Transfer [cytoplasm] + YER026C_misf_G5 [endoplasmic reticulum] → 8 Ubiquitin [cytoplasm] + YER026C_misf_G6 [cytoplasm]. YER026C_Survaliancecplx formation of misfoled protein_Yos9p_Hrd1p_Hrd3p, no gene assigned.